One subsystem of AGORA2 Acinetobacter johnsonii CIP 64 6, a genome-scale metabolic model of Acinetobacter johnsonii CIP 64 6, version 2.01: 4 reactions and 7 genes.

1. GTP:alpha-D-glucose-1-phosphate guanylyltransferase
   D-Glucose 1-phosphate + GTP + H+ -> GDP-glucose + Diphosphate  (cytosol)
   Genes: WP_004696838.1 or F986_RS15895

2. ADP:glucose-1-phosphate adenylyltransferase
   ADP + D-Glucose 1-phosphate + H+ <-> ADP alpha-D-glucoside(2-) + phosphate  (cytosol)
   Genes: WP_004694367.1

3. Glucose-1-Phosphate Thymidylyltransferase, EC 2.7.7.24
   dTTP + D-Glucose 1-phosphate + H+ -> dTDP-glucose(2-) + Diphosphate  (cytosol)
   Genes: WP_004684238.1 or F986_RS00275
   MetaNetX MNXR69063

4. DTDPglucose 4, 6-Dehydratase, EC 4.2.1.46
   dTDP-glucose(2-) -> dTDP-4-dehydro-6-deoxy-alpha-D-glucose(2-) + H2O  (cytosol)
   Genes: WP_004684234.1 or F986_RS00265
   MetaNetX MNXR5009

Genes: WP_004696838.1, F986_RS15895, WP_004694367.1, WP_004684238.1, F986_RS00275, WP_004684234.1, F986_RS00265

Subsystem: Nucleotide sugar metabolism